One subsystem of filtered-Reactions.tbl (DriesClose/Validation-PaRMMoSaHN), a genome-scale metabolic model of an organism or community that the file does not name: 6 reactions and 3 genes.

1. Acetyl-CoA carbon-dioxide ligase, EC 2.1.3.15
   Acetyl-CoA + carboxybiotin -> Malonyl-CoA + BIOT  (cytosol)
   Genes: NOEMGP_14460

2. Biotin:CoA ligase (AMP-forming), EC 6.3.4.15
   ATP + BIOT -> PPi + Biotinyl-5-AMP  (cytosol)
   Genes: NOEMGP_07325

3. Biotinyl-5'-AMP:apo-[carboxylase] ligase (AMP-forming), EC 6.3.4.15
   Biotinyl-5-AMP + Apo-[carboxylase] -> H+ + AMP + Holo-[carboxylase]  (cytosol)
   Genes: NOEMGP_07325

4. biotin-carboxyl-carrier-protein:carbon-dioxide ligase (ADP-forming), EC 6.3.4.14
   ATP + H2CO3 + Holo-[carboxylase] -> H+ + ADP + Phosphate + Carboxybiotin-carboxyl-carrier protein  (cytosol)
   Genes: NOEMGP_14455

5. Acetyl-CoA:carbon-dioxide ligase (ADP-forming), EC 2.1.3.15
   Acetyl-CoA + Carboxybiotin-carboxyl-carrier protein -> Malonyl-CoA + Holo-[carboxylase]  (cytosol)
   Genes: NOEMGP_14460

6. Biotin:apo-[acetyl-CoA:carbondioxide ligase (ADP-forming)] ligase (AMP-forming), EC 6.3.4.15
   ATP + BIOT + Apo-[acetyl-CoA carboxylase] -> H+ + AMP + PPi + Holo-[acetyl-CoA carboxylase]  (cytosol)
   Genes: NOEMGP_07325

Genes: NOEMGP_07325, NOEMGP_14460, NOEMGP_14455

Subsystem: biotin-carboxyl carrier protein assembly